One subsystem of AGORA2 Enterococcus faecalis UAA943, a genome-scale metabolic model of Enterococcus faecalis UAA943, version 2.01: 10 reactions and 11 genes.

1. 1,4-beta-D-Glucan glucohydrolase, EC 3.2.1.21
   cellobiose + H2O => 2 D-glucose  (cytosol)
   Genes: SCU_RS10980 or SCU_RS09555 or SCU_RS07775 or SCU_RS09530
   MetaNetX MNXR6106

2. beta-glucosidase (methyl-alpha-D-glucoside), EC 3.2.1.21
   H2O + alpha-Methyl-D-glucoside <=> D-glucose + methanol  (cytosol)
   Genes: SCU_RS10980 or SCU_RS09555 or SCU_RS07775 or SCU_RS09530
   MetaNetX MNXR94312

3. beta-glucosidase, EC 3.2.1.21
   H2O + beta-Methylglucoside <=> D-glucose + methanol  (cytosol)
   Genes: SCU_RS07775 or SCU_RS09555 or SCU_RS09530 or SCU_RS10980
   MetaNetX MNXR94313

4. Maltose phosphorylase, EC 2.4.1.8
   Maltose + phosphate <=> beta D-Glucose 1-phosphate + D-glucose  (cytosol)
   Genes: SCU_RS07165 and unknown gene
   MetaNetX MNXR93724

5. alpha,alpha-Trehalose:orthophosphate beta-D-glucosyltransferase, EC 2.4.1.64
   phosphate + Trehalose <=> beta D-Glucose 1-phosphate + D-glucose  (cytosol)
   Genes: SCU_RS07165 and unknown gene
   MetaNetX MNXR93767

6. beta-fructofuranosidase, EC 3.2.1.26
   H2O + Sucrose 6-phosphate => D-Fructose + D-Glucose 6-phosphate  (cytosol)
   MetaNetX MNXR82862

7. trehalose 6-phosphate:phosphate b-D-glucosyltransferase, EC 2.4.1.216
   phosphate + alpha,alpha-Trehalose 6-phosphate <=> D-Glucose 1-phosphate + D-Glucose 6-phosphate  (cytosol)
   Genes: SCU_RS16845
   MetaNetX MNXR70913

8. Alpha-Glucosidase, EC 3.2.1.20
   H2O + Maltose => 2 D-glucose  (cytosol)
   Genes: SCU_RS10075 or SCU_RS12295
   KEGG R00028; MetaNetX MNXR101350

9. maltose-6-phosphate hydrolase, EC 3.2.1.122
   H2O + Maltose 6-phosphate => D-Glucose 6-phosphate + D-glucose  (cytosol)
   MetaNetX MNXR93691

10. maltose O-acetyltransferase, EC 2.3.1.79
   Acetyl-CoA + Maltose <=> Acetyl-maltose + CoA  (cytosol)
   Genes: SCU_RS15925 or SCU_RS04660 or SCU_RS08455
   MetaNetX MNXR3392

Genes: SCU_RS10980, SCU_RS09555, SCU_RS07775, SCU_RS09530, SCU_RS10075, SCU_RS12295, SCU_RS15925, SCU_RS04660, SCU_RS08455, SCU_RS07165, SCU_RS16845

Subsystem: Starch and sucrose metabolism